gaz_fluxes_update (AzizBenA/iABA974_SoF1_GEM): Carbohydrates and related molecules
Organism: an organism or community that the file does not name
9 reactions and 4 genes.
The model file names no subsystems; reactions are grouped by the subsystem or pathway that their identifiers have in BiGG, VMH, KEGG or MetaCyc, so a group may be only a fragment of its pathway.

reaction | equation | compartment | EC | gene rule | PMID
Aldehyde dehydrogenase  propanal  NAD | H2O + Nicotinamide adenine dinucleotide + Propanal → 2 H+ + Nicotinamide adenine dinucleotide - reduced + Propionate (n-C3:0) | cytosol | - | AAFOLC_08760 | -
Aldehyde dehydrogenase  aminoacetaldehyde  NAD | Aminoacetaldehyde C2H5NO + H2O + Nicotinamide adenine dinucleotide → Glycine + 2 H+ + Nicotinamide adenine dinucleotide - reduced | cytosol | - | AAFOLC_08760 | -
Aldehyde dehydrogenase  methylmalonate semialdehyde  NAD | H2O + S Methylmalonate semialdehyde + Nicotinamide adenine dinucleotide → 2 H+ + Methylmalonate + Nicotinamide adenine dinucleotide - reduced | cytosol | - | AAFOLC_08760 | -
Aldehyde dehydrogenase  pentanal  NAD | H2O + Nicotinamide adenine dinucleotide + Pentanal → 2 H+ + Nicotinamide adenine dinucleotide - reduced + Pentanoate | cytosol | 1.2.1.19, 1.2.1.24, 1.2.1.3 | AAFOLC_08760 | -
Aldehyde dehydrogenase  hexanal  NAD | H2O + Hexanal + Nicotinamide adenine dinucleotide → 2 H+ + Hexanoate (n-C6:0) + Nicotinamide adenine dinucleotide - reduced | cytosol | 1.2.1.3, 1.2.1.36, 1.2.1.48, 1.2.1.5 | AAFOLC_08760 | -
Arabinose reductase | L-Arabinose + H+ + Nicotinamide adenine dinucleotide phosphate - reduced ⇌ L Arabinitol + Nicotinamide adenine dinucleotide phosphate | cytosol | 1.1.1.2, 1.1.1.21 | AAFOLC_06955 | -
FORAMD | Formamide + H2O → Formate + Ammonium | cytosol | 3.5.1.49 | AAFOLC_17440 | -
Inositol catabolic reactions  lumped | 2-Inosose + ATP → ADP + Dihydroxyacetone phosphate + 2 H+ + Malonate semialdehyde | cytosol | - | - | -
Maltodextrin glucosidase  dextrin | Dextrin + 2 H2O → 2 D-Glucose | cytosol | - | AAFOLC_07945 | -

Genes: AAFOLC_08760, AAFOLC_06955, AAFOLC_17440, AAFOLC_07945